# De Novo Triacylglycerol Biosynthesis TG(18:3(9Z,12Z,15Z)/20:5(5Z,8Z,11Z,14Z,17Z)/22:5(7Z,10Z,13Z,16Z,19Z)) (SMP0091236, PW092256)

Organism: Rattus norvegicus
Category: Metabolic

## Description
A triglyceride (TG, triacylglycerol, TAG, or triacylglyceride) is an ester derived from glycerol and three fatty acids. Triglycerides are the main constituents of body fat in humans and other animals, as well as vegetable fat. They are also present in the blood to enable the bidirectional transference of adipose fat and blood glucose from the liver, and are a major component of human skin oils (Wikipedia). De novo biosynthesis of triglycerides is also known as the phosphatidic acid pathway, and it is mainly associated with the liver and adipose tissue. All membrane-localized enzymes are coloured dark green in the image. First, dihydroxyacetone phosphate (or glycerone phosphate) from glycolysis is used by the cytosolic enzyme glycerol-3-phosphate dehydrogenase [NAD(+)] to synthesize sn-glycerol 3-phosphate. Second, the mitochondrial outer membrane enzyme glycerol-3-phosphate acyltransferase esterifies an acyl-group to the sn-1 position of sn-glycerol 3-phosphate to form 1-acyl-sn-glycerol 3-phosphate (lysophosphatidic acid or LPA). The next three steps are localized to the endoplasmic reticulum membrane. The enzyme 1-acyl-sn-glycerol-3-phosphate acyltransferase converts LPA into phosphatidic acid (1,2-diacyl-sn-glycerol 3-phosphate) by esterifying an acyl-group to the sn-2 position of the glycerol backbone. Next, magnesium-dependent phosphatidate phosphatase catalyzes the conversion of phosphatidic acid into diacylglycerol. Last, the enzyme diacylglycerol O-acyltransferase synthesizes triacylglycerol from diacylglycerol and a fatty acyl-CoA.

## Steps
1. NADH + Dihydroxyacetone phosphate + Hydrogen Ion => NAD + Glycerol 3-phosphate; enzyme: Glycerol-3-phosphate dehydrogenase [NAD(+)], cytoplasmic (Gpd1l)
2. alpha-Linolenoyl-CoA + Glycerol 3-phosphate => Coenzyme A + LPA(18:3(9Z,12Z,15Z)/0:0); enzyme: Glycerol-3-phosphate acyltransferase 2, mitochondrial (Gpat2)
3. Transport: LPA(18:3(9Z,12Z,15Z)/0:0) [Mitochondrial Outer Membrane] => LPA(18:3(9Z,12Z,15Z)/0:0) [Endoplasmic Reticulum Membrane]
4. Eicosapentaenoyl-CoA + LPA(18:3(9Z,12Z,15Z)/0:0) => Coenzyme A + PA(18:3(9Z,12Z,15Z)/20:5(5Z,8Z,11Z,14Z,17Z)); enzyme: 1-acylglycerol-3-phosphate O-acyltransferase 1
5. Water + PA(18:3(9Z,12Z,15Z)/20:5(5Z,8Z,11Z,14Z,17Z)) => DG(18:3(9Z,12Z,15Z)/20:5(5Z,8Z,11Z,14Z,17Z)/0:0) + Phosphate; enzyme: Lipin 2
6. Clupanodonoyl-CoA + DG(18:3(9Z,12Z,15Z)/20:5(5Z,8Z,11Z,14Z,17Z)/0:0) => Coenzyme A + TG(18:3(9Z,12Z,15Z)/20:5(5Z,8Z,11Z,14Z,17Z)/22:5(7Z,10Z,13Z,16Z,19Z)); enzyme: Diacylglycerol O-acyltransferase (Dgat1)

## Linked pathways
Glycolysis via Dihydroxyacetone phosphate

## Proteins
Glycerol-3-phosphate dehydrogenase [NAD(+)] (Gpd1l, D3ZAP9); Glycerol-3-phosphate acyltransferase 2, mitochondrial (Gpat2, D3ZI76); 1-acylglycerol-3-phosphate O-acyltransferase 1; Lipin 2; Diacylglycerol O-acyltransferase 1 (Dgat1, Q9ERM3)

## Metabolites
Clupanodonoyl-CoA; Coenzyme A; DG(18:3(9Z,12Z,15Z)/20:5(5Z,8Z,11Z,14Z,17Z)/0:0); Dihydroxyacetone phosphate; Eicosapentaenoyl-CoA; Glycerol 3-phosphate; Hydrogen Ion; LPA(18:3(9Z,12Z,15Z)/0:0); NAD; NADH; PA(18:3(9Z,12Z,15Z)/20:5(5Z,8Z,11Z,14Z,17Z)); Phosphate; TG(18:3(9Z,12Z,15Z)/20:5(5Z,8Z,11Z,14Z,17Z)/22:5(7Z,10Z,13Z,16Z,19Z)); Water; alpha-Linolenoyl-CoA